# Cardiolipin Biosynthesis CL(i-12:0/15:0/a-17:0/22:0) (SMP0679618)

Organism: Rattus norvegicus
Category: Metabolite Pathway / Metabolic
Propagated by homology from SMP0232478

## Summary
Cardiolipin (CL) is an important component of the inner mitochondrial membrane where it constitutes about 20% of the total lipid composition. It is essential for the optimal function of numerous enzymes that are involved in mitochondrial energy metabolism (Wikipedia). Cardiolipin biosynthesis occurs mainly in the mitochondria, but there also exists an alternative synthesis route for CDP-diacylglycerol that takes place in the endoplasmic reticulum. This second route may supplement this pathway. All membrane-localized enzymes are coloured dark green in the image. First, dihydroxyacetone phosphate (or glycerone phosphate) from glycolysis is used by the cytosolic enzyme glycerol-3-phosphate dehydrogenase [NAD(+)] to synthesize sn-glycerol 3-phosphate. Second, the mitochondrial outer membrane enzyme glycerol-3-phosphate acyltransferase esterifies an acyl-group to the sn-1 position of sn-glycerol 3-phosphate to form 1-acyl-sn-glycerol 3-phosphate (lysophosphatidic acid or LPA). Third, the enzyme 1-acyl-sn-glycerol-3-phosphate acyltransferase converts LPA into phosphatidic acid (PA or 1,2-diacyl-sn-glycerol 3-phosphate) by esterifying an acyl-group to the sn-2 position of the glycerol backbone. PA is then transferred to the inner mitochondrial membrane to continue cardiolipin synthesis. Fourth, magnesium-dependent phosphatidate cytidylyltransferase catalyzes the conversion of PA into CDP-diacylglycerol. Fifth, CDP-diacylglycerol--glycerol-3-phosphate 3-phosphatidyltransferase synthesizes phosphatidylglycerophosphate (PGP). Sixth, phosphatidylglycerophosphatase and protein-tyrosine phosphatase dephosphorylates PGP to form phosphatidylglycerol (PG). Last, cardiolipin synthase catalyzes the synthesis of cardiolipin by transferring a phosphatidyl group from a second CDP-diacylglycerol to PG. It requires a divalent metal cation cofactor.

## References
PMID 15057822, PMID 22673903, PMID 15489334, PMID 15632090